Pyrimidine catabolism in Clostridium difficile NAP07
Subsystem of AGORA2 Clostridium difficile NAP07, a genome-scale metabolic model of Clostridium difficile NAP07, version 2.01. It holds 16 reactions and 13 genes.

1. dCMP deaminase irreversible
   dCMP + Water + proton -> dUMP + Ammonium  (cytosol)
   Genes: 525258.3.peg.2511 and 525258.3.peg.536

2. 5-Nucleotidase (dUMP), EC 3.1.3.5, 3.1.3.89
   dUMP + Water -> Deoxyuridine + hydrogenphosphate  (cytosol)
   Genes: 525258.3.peg.1500

3. NAD dependent dihydoorotic acid dehydrogenase
   (S)-dihydroorotate + Nicotinamide adenine dinucleotide -> proton + Nicotinamide adenine dinucleotide - reduced + Orotate  (cytosol)
   Genes: 525258.3.98_11.peg or 525258.3.99_10.peg

4. Dihydropyrimidinase (5, 6-Dihydrouracil), EC 3.5.2.2
   5,6-dihydrouracil + Water -> N-carbamoyl-beta-alaninate + proton  (cytosol)
   Genes: 525258.3.peg.2716 or 525258.3.peg.783

5. Dihydropyrimidinase (Dihydrothymine), EC 3.5.2.2
   5,6-dihydrothymine + Water -> 3-Ureidoisobutyrate + proton  (cytosol)
   Genes: 525258.3.peg.2716 or 525258.3.peg.783

6. Dihydrouracil Dehydrogenase (NADP), EC 1.3.1.2
   5,6-dihydrouracil + Nicotinamide adenine dinucleotide phosphate <-> proton + Nicotinamide adenine dinucleotide phosphate - reduced + uracil  (cytosol)
   Genes: 525258.3.peg.784

7. Dihydrothymin Dehydrogenase (NADP), EC 1.3.1.2
   5,6-dihydrothymine + Nicotinamide adenine dinucleotide phosphate <-> proton + Nicotinamide adenine dinucleotide phosphate - reduced + Thymine  (cytosol)
   Genes: 525258.3.peg.784

8. Thymidine Phosphorylase, EC 2.4.2.2, 2.4.2.4
   hydrogenphosphate + Thymidine <-> 2-Deoxy-D-ribose 1-phosphate + Thymine  (cytosol)
   Genes: 525258.3.peg.3156

9. DUTP Diphosphatase, EC 3.6.1.-, 3.6.1.23, 3.6.1.9
   dUTP + Water -> dUMP + proton + Diphosphate  (cytosol)
   Genes: 525258.3.peg.1641

10. 5-Nucleotidase (dCMP), EC 3.1.3.5, 3.1.3.89
   dCMP + Water -> Deoxycytidine + hydrogenphosphate  (cytosol)
   Genes: 525258.3.peg.1500

11. Deoxycytidine Deaminase, EC 3.5.4.5
   Deoxycytidine + Water + proton -> Deoxyuridine + Ammonium  (cytosol)
   Genes: 525258.3.peg.1603

12. 5-Nucleotidase (CMP), EC 3.1.3.5, 3.1.3.91
   CMP + Water -> Cytidine + hydrogenphosphate  (cytosol)
   Genes: 525258.3.peg.1500

13. Cytidine Deaminase, EC 3.5.4.5
   Cytidine + Water + proton -> Ammonium + Uridine  (cytosol)
   Genes: 525258.3.peg.1603

14. 5-Nucleotidase (dTMP), EC 3.1.3.35, 3.1.3.5, 3.1.3.89
   dTMP + Water -> hydrogenphosphate + Thymidine  (cytosol)
   Genes: 525258.3.peg.1500

15. P1,P4-Bis(5-nucleosyl)-tetraphosphate nucleotidohydrolase, EC 3.6.1.17
   Water + P1,P4-Bis(5-uridyl) tetraphosphate; UppppU <-> 2 proton + UMP + UTP  (cytosol)
   Genes: 525258.3.peg.1593 or 525258.3.peg.967

16. 5-Nucleotidase (UMP), EC 3.1.3.5
   Water + UMP -> hydrogenphosphate + Uridine  (cytosol)
   Genes: 525258.3.peg.1500